ATP-driven transport in an organism or community that the file does not name
Subsystem of 1391_or_mb1_mdr_rdr_dp_mb2_lib_bz_fix (JorgeAEP/JorgeEspejel_MasterThesis), a genome-scale metabolic model of an organism or community that the file does not name. It holds 11 reactions and 5 genes.
The model file names no subsystems; reactions are grouped by the subsystem or pathway that their identifiers have in BiGG, VMH, KEGG or MetaCyc, so a group may be only a fragment of its pathway.

reaction | equation | compartment | EC | gene rule | PMID
ARGabc: L-arginine transport via ABC system | L-Arginine [extracellular space] + ATP [cytosol] + H2O [cytosol] → ADP [cytosol] + L-Arginine [cytosol] + H+ [cytosol] + Phosphate [cytosol] | several | 3.6.3.21 | OHNHND_02293 or OHNHND_03881 or OHNHND_04151 | -
ASNabc: L-asparagine transport via ABC system | L-Asparagine [extracellular space] + ATP [cytosol] + H2O [cytosol] → ADP [cytosol] + L-Asparagine [cytosol] + H+ [cytosol] + Phosphate [cytosol] | several | - | OHNHND_04151 | -
GLYabc: Glycine transport via ABC system | ATP [cytosol] + Glycine [extracellular space] + H2O [cytosol] → ADP [cytosol] + Glycine [cytosol] + H+ [cytosol] + Phosphate [cytosol] | several | - | OHNHND_04151 | -
LYSabc: L-lysine transport via ABC system | ATP [cytosol] + H2O [cytosol] + L-Lysine [extracellular space] → ADP [cytosol] + H+ [cytosol] + L-Lysine [cytosol] + Phosphate [cytosol] | several | 3.6.3.21 | OHNHND_04151 | -
NAabc | ATP [cytosol] + H2O [cytosol] + Sodium [extracellular space] → ADP [cytosol] + H+ [cytosol] + Sodium [cytosol] + Phosphate [cytosol] | several | - | OHNHND_01126 | -
NO3abc | ATP [cytosol] + H2O [cytosol] + Nitrate [extracellular space] → ADP [cytosol] + H+ [cytosol] + Nitrate [cytosol] + Phosphate [cytosol] | several | - | OHNHND_01092 | -
PHEabc | ATP [cytosol] + H2O [cytosol] + L-Phenylalanine [extracellular space] → ADP [cytosol] + H+ [cytosol] + L-Phenylalanine [cytosol] + Phosphate [cytosol] | several | - | OHNHND_04151 | -
SERabc: L-serine transport via ABC system | ATP [cytosol] + H2O [cytosol] + L-Serine [extracellular space] → ADP [cytosol] + H+ [cytosol] + Phosphate [cytosol] + L-Serine [cytosol] | several | - | OHNHND_04151 | -
THRabc: L-threonine transport via ABC system | ATP [cytosol] + H2O [cytosol] + L-Threonine [extracellular space] → ADP [cytosol] + H+ [cytosol] + Phosphate [cytosol] + L-Threonine [cytosol] | several | - | OHNHND_04151 | -
TRPabc | ATP [cytosol] + H2O [cytosol] + L-Tryptophan [extracellular space] → ADP [cytosol] + H+ [cytosol] + Phosphate [cytosol] + L-Tryptophan [cytosol] | several | - | OHNHND_04151 | -
TYRabc | ATP [cytosol] + H2O [cytosol] + L-Tyrosine [extracellular space] → ADP [cytosol] + H+ [cytosol] + Phosphate [cytosol] + L-Tyrosine [cytosol] | several | - | OHNHND_04151 | -

Genes: OHNHND_02293, OHNHND_03881, OHNHND_04151, OHNHND_01126, OHNHND_01092